# Cardiolipin Biosynthesis CL(20:5(5Z,8Z,11Z,14Z,17Z)/18:2(9Z,12Z)/14:0/20:4(5Z,8Z,11Z,14Z)) (SMP0704531)

Organism: Rattus norvegicus
Category: Metabolite Pathway / Metabolic

## Summary
Cardiolipin (CL) is an important component of the inner mitochondrial membrane where it constitutes about 20% of the total lipid composition. It is essential for the optimal function of numerous enzymes that are involved in mitochondrial energy metabolism (Wikipedia). Cardiolipin biosynthesis occurs mainly in the mitochondria, but there also exists an alternative synthesis route for CDP-diacylglycerol that takes place in the endoplasmic reticulum. This second route may supplement this pathway. All membrane-localized enzymes are coloured dark green in the image. First, dihydroxyacetone phosphate (or glycerone phosphate) from glycolysis is used by the cytosolic enzyme glycerol-3-phosphate dehydrogenase [NAD(+)] to synthesize sn-glycerol 3-phosphate. Second, the mitochondrial outer membrane enzyme glycerol-3-phosphate acyltransferase esterifies an acyl-group to the sn-1 position of sn-glycerol 3-phosphate to form 1-acyl-sn-glycerol 3-phosphate (lysophosphatidic acid or LPA). Third, the enzyme 1-acyl-sn-glycerol-3-phosphate acyltransferase converts LPA into phosphatidic acid (PA or 1,2-diacyl-sn-glycerol 3-phosphate) by esterifying an acyl-group to the sn-2 position of the glycerol backbone. PA is then transferred to the inner mitochondrial membrane to continue cardiolipin synthesis. Fourth, magnesium-dependent phosphatidate cytidylyltransferase catalyzes the conversion of PA into CDP-diacylglycerol. Fifth, CDP-diacylglycerol--glycerol-3-phosphate 3-phosphatidyltransferase synthesizes phosphatidylglycerophosphate (PGP). Sixth, phosphatidylglycerophosphatase and protein-tyrosine phosphatase dephosphorylates PGP to form phosphatidylglycerol (PG). Last, cardiolipin synthase catalyzes the synthesis of cardiolipin by transferring a phosphatidyl group from a second CDP-diacylglycerol to PG. It requires a divalent metal cation cofactor.

## References
PMID 15057822, PMID 22673903, PMID 15489334, PMID 15632090